Reactions with no subsystem in Yersinia pseudotuberculosis serotype IB (strain PB1/+) (part 2 of 5)
Subsystem of Path2Models BMID000000140483, a genome-scale metabolic model of Yersinia pseudotuberculosis serotype IB (strain PB1/+). It holds 697 reactions and 572 genes.

146. MNXR4977_i, EC 1.1.1.58
   H(+) + NADH(2-) + D-tagaturonate <-> D-altronate + NAD(+)  (intracellular)
   Genes: MetaCyc_GHIH_3802_MONOMER

147. MNXR61938_i, EC 6.5.1.2
   DNA + NAD(+) + (deoxynucleotides)(m) <-> AMP + beta-nicotinamide D-ribonucleotide + (deoxynucleotides)(m)  (intracellular)
   Genes: MetaCyc_GHIH_126_MONOMER or MetaCyc_GHIH_2943_MONOMER

148. Secondary_alcohol:NAD+ oxidoreductase, EC 1.1.1.1, 1.1.1.-
   H(+) + NADH(2-) + ketone <-> a secondary alcohol + NAD(+)  (intracellular)
   Genes: MetaCyc_GHIH_918_MONOMER or MetaCyc_GHIH_2295_MONOMER or MetaCyc_GHIH_2760_MONOMER

149. MNXR62623_i, EC 1.3.1.44
   H(+) + NADH(2-) + trans-hex-2-enoyl-CoA <-> NAD(+) + hexanoyl-CoA  (intracellular)

150. MNXR13475_i, EC 1.6.5.3, 1.6.5.9, 1.6.99.-, 1.6.99.5
   H(+) + NADH(2-) + menadione <-> menadiol + NAD(+)  (intracellular)
   Genes: MetaCyc_GHIH_2797_MONOMER or MetaCyc_GHIH_2798_MONOMER or MetaCyc_GHIH_2799_MONOMER or MetaCyc_GHIH_2801_MONOMER or MetaCyc_GHIH_2803_MONOMER or MetaCyc_GHIH_2805_MONOMER or MetaCyc_GHIH_2808_MONOMER

151. MNXR23982_i
   H2O + dimethyl sulfide + NAD(+) <-> H(+) + NADH(2-) + dimethyl sulfoxide  (intracellular)
   Genes: MetaCyc_GHIH_945_MONOMER or MetaCyc_GHIH_2915_MONOMER or MetaCyc_GHIH_2916_MONOMER

152. MNXR52032_i, EC 1.8.5.3
   H2O + dimethyl sulfide + a menaquinone <-> a menaquinol + dimethyl sulfoxide  (intracellular)
   Genes: MetaCyc_GHIH_944_MONOMER or MetaCyc_GHIH_945_MONOMER or MetaCyc_GHIH_2914_MONOMER or MetaCyc_GHIH_2915_MONOMER or MetaCyc_GHIH_2916_MONOMER

153. MNXR52452_i, EC 1.1.5.4
   a menaquinol + oxaloacetate <-> a menaquinone + (S)-malate  (intracellular)

154. MNXR63934_i, EC 1.3.5.3
   protoporphyrinogen(2-) + 3 a menaquinone <-> 3 a menaquinol + Protoporphyrin  (intracellular)

155. MNXR52112_i, EC 1.3.5.4
   succinate(2-) + a menaquinone <-> a menaquinol + fumarate(2-)  (intracellular)
   Genes: MetaCyc_GHIH_534_MONOMER or MetaCyc_GHIH_535_MONOMER

156. MNXR52426_i, EC 1.7.5.1
   2 H(+) + nitrite + H2O + a menaquinone <-> 2 H(+) + nitrate + a menaquinol  (intracellular)
   Genes: MetaCyc_GHIH_2996_MONOMER

157. MNXR63917_i, EC 1.6.5.-
   5 H(+) + NADH(2-) + a menaquinone <-> 4 H(+) + a menaquinol + NAD(+)  (intracellular)
   Genes: MetaCyc_GHIH_2807_MONOMER

158. MNXR52040_i, EC 1.1.5.6
   2 H(+) + formate + a menaquinone <-> H(+) + CO(2) + a menaquinol  (intracellular)
   Genes: MetaCyc_GHIH_4294_MONOMER

159. N-carbamoyl-L-amino acid amidohydrolase, EC 3.5.1.87
   CO(2) + NH4(+) + an L-amino acid <-> N-carbamoyl-L-amino acid + H2O  (intracellular)
   Genes: MetaCyc_GHIH_1022_MONOMER

160. MNXR62640_i, EC 2.5.1.3
   2 H(+) + 2-Methyl-4-amino-5-hydroxymethylpyrimidine diphosphate + 2-(2-carboxy-4-methylthiazol-5-yl)ethyl phosphate <-> diphosphate(3-) + CO(2) + thiamine(1+) monophosphate(2-)  (intracellular)
   Genes: MetaCyc_GHIH_407_MONOMER

161. MNXR7076_i, EC 4.1.1.68
   H(+) + (3E)-5-oxopent-3-ene-1,2,5-tricarboxylate <-> CO(2) + 2-oxohept-3-enedioate  (intracellular)
   Genes: MetaCyc_GHIH_1807_MONOMER or MetaCyc_GHIH_1880_MONOMER

162. MNXR55224_i, EC 2.5.1.74
   H(+) + 1,4-dihydroxy-2-naphthoate + all-trans-Octaprenyl diphosphate <-> diphosphate(3-) + CO(2) + 2-demethylmenaquinol-8  (intracellular)
   Genes: MetaCyc_GHIH_185_MONOMER

163. (R,R)-tartrate carboxy-lyase (D-glycerate-forming), EC 4.1.1.73
   H(+) + L-tartrate <-> CO(2) + D-glycerate  (intracellular)
   Genes: MetaCyc_GHIH_2754_MONOMER

164. MNXR3068_i, EC 1.1.1.286, 1.1.1.41
   D-threo-isocitrate(3-) + NAD(+) <-> NADH(2-) + CO(2) + 2-oxoglutarate  (intracellular)
   Genes: MetaCyc_GHIH_2637_MONOMER

165. 2-Oxoglutarate carboxy-lyase, EC 4.1.1.71
   H(+) + 2-oxoglutarate <-> CO(2) + 4-oxobutanoate  (intracellular)
   Genes: MetaCyc_GHIH_2781_MONOMER

166. MNXR22038_i
   H(+) + a reduced hydrogenase 3 + CO(2) <-> an oxidized hydrogenase 3 + formate  (intracellular)
   Genes: MetaCyc_GHIH_522_MONOMER or MetaCyc_GHIH_4293_MONOMER

167. MNXR62576_i
   2 H(+) + a reduced hydrogenase 3 <-> an oxidized hydrogenase 3 + H2  (intracellular)

168. MNXR22526_i
   H(+) + formate + 5,6,7,8-tetrahydromethanopterin(3-) <-> N(5)-formyl-5,6,7,8-tetrahydromethanopterin(3-) + H2O  (intracellular)

169. MNXR37985_i
   H2O + 4-deoxy-4-formamido-α-L-arabinopyranosyl ditrans,octacis-undecaprenyl phosphate <-> 4-amino-4-deoxy-alpha-L-arabinopyranosyl ditrans,octacis-undecaprenyl phosphate + formate  (intracellular)

170. MNXR63857_i, EC 2.4.2.43
   2 4-amino-4-deoxy-alpha-L-arabinopyranosyl ditrans,octacis-undecaprenyl phosphate + Kdo2-lipid A(6-) <-> (beta-L-Ara4N)2-(KDO)2-lipid A(2-) + 2 ditrans,octacis-undecaprenyl phosphate  (intracellular)
   Genes: MetaCyc_GHIH_2528_MONOMER

171. MNXR37391_i, EC 2.7.8.13
   ditrans,octacis-undecaprenyl phosphate + UDP-N-acetylmuramoyl-L-alanyl-γ-D-glutamyl-L-lysyl-D-alanine <-> N-acetylmuramoyl-L-alanyl-γ-D-glutamyl-L-lysyl- D-alanyl-diphosphoundecaprenol + UMP(2-)  (intracellular)
   Genes: MetaCyc_GHIH_816_MONOMER

172. MNXR62354_i, EC 2.4.1.227
   H(+) + N-acetylmuramoyl-L-alanyl-D-glutamyl-L-lysyl-D-alanine-diphosphoundecaprenyl-N-acetylglucosamine + UDP <-> N-acetylmuramoyl-L-alanyl-γ-D-glutamyl-L-lysyl- D-alanyl-diphosphoundecaprenol + UDP-N-acetyl-alpha-D-glucosamine(2-)  (intracellular)
   Genes: MetaCyc_GHIH_819_MONOMER

173. MNXR62270_i, EC 2.4.1.227
   H(+) + N-acetylglucosamine--N-acetylmuramyl-(pentapeptide) pyrophosphoryl-decaprenol + UDP <-> N-acetylmuramoyl-pentapeptide-diphospho-decaprenol + UDP-N-acetyl-alpha-D-glucosamine(2-)  (intracellular)
   Genes: MetaCyc_GHIH_819_MONOMER

174. MNXR62269_i, EC 2.7.8.-
   UDP-N-acetylmuramoyl-L-alanyl-D-glutamyl-6-carboxy-L-lysyl-D-alanyl-D-alanine + trans,octacis-decaprenyl phosphate <-> N-acetylmuramoyl-pentapeptide-diphospho-decaprenol + UMP(2-)  (intracellular)
   Genes: MetaCyc_GHIH_816_MONOMER

175. MNXR14429_i, EC 3.1.3.2, 3.6.1.29, 3.6.1.5
   H(+) + 2 H(+) + UMP(2-) + 2 phosphate <-> UTP (3-) + 2 H2O  (intracellular)

176. MNXR24870_i, EC 2.7.7.59
   diphosphate(3-) + a uridylylated PII protein <-> a PII protein + UTP (3-)  (intracellular)
   Genes: MetaCyc_GHIH_3260_MONOMER

177. UDP-N-acetyl-D-glucosamine:undecaprenyl-phosphate N-acetyl-D-glucosamine phosphotransferase, EC 2.7.8.33
   UDP-N-acetyl-alpha-D-glucosamine(2-) + ditrans,octacis-undecaprenyl phosphate <-> N-acetyl-D-glucosaminyldiphospho-ditrans,octacis-undecaprenol + UMP(2-)  (intracellular)
   Genes: MetaCyc_GHIH_270_MONOMER

178. MNXR36198_i, EC 2.7.8.13
   UDP-N-acetylmuramoyl-L-alanyl-gamma-D-glutamyl-L-lysyl-D-alanyl-D-alanine(3-) + ditrans,octacis-undecaprenyl phosphate <-> undecaprenyldiphosphonato-N-acetylmuramoyl-L-alanyl-D-gamma-glutamyl-L-lysyl-D-alanyl-D-alanine + UMP(2-)  (intracellular)
   Genes: MetaCyc_GHIH_816_MONOMER

179. MNXR56888_i, EC 2.4.1.180
   H(+) + UDP + beta-D-ManNAcA-(1->4)-alpha-D-GlcNAc-1-diphospho-ditrans,octacis-undecaprenol <-> N-acetyl-D-glucosaminyldiphospho-ditrans,octacis-undecaprenol + UDP-N-acetyl-beta-D-mannosaminouronate  (intracellular)
   Genes: MetaCyc_GHIH_281_MONOMER

180. MNXR64215_i, EC 1.1.1.-
   H2O + 2 NAD(+) + UDP-N-acetyl-alpha-D-mannosamine <-> 3 H(+) + 2 NADH(2-) + UDP-N-acetyl-beta-D-mannosaminouronate  (intracellular)
   Genes: MetaCyc_GHIH_273_MONOMER

181. MNXR22349_i
   NADH(2-) + H2O <-> (6R)-6beta-hydroxy-1,4,5,6-tetrahydronicotinamide adenine dinucleotide  (intracellular)

182. MNXR22348_i
   NADH(2-) + H2O <-> (6S)-6beta-hydroxy-1,4,5,6-tetrahydronicotinamide adenine dinucleotide  (intracellular)

183. MNXR37190_i, EC 1.1.1.17
   H(+) + NADH(2-) + beta-D-fructofuranose 6-phosphate(2-) <-> NAD(+) + D-mannitol 1-phosphate  (intracellular)
   Genes: MetaCyc_GHIH_4281_MONOMER

184. (R)-Propane-1,2-diol:NAD+ oxidoreductase, EC 1.1.1.21, 1.1.1.77
   H(+) + NADH(2-) + (R)-lactaldehyde <-> NAD(+) + (R)-propane-1,2-diol  (intracellular)
   Genes: MetaCyc_GHIH_503_MONOMER

185. FADH2:NAD+ oxidoreductase, EC 1.5.1.37, 1.5.1.45
   2 H(+) + NADH(2-) + FAD <-> H(+) + FADH2 + NAD(+)  (intracellular)
   Genes: MetaCyc_GHIH_1889_MONOMER

186. MNXR62107_i, EC 1.8.1.-
   H2O + NAD(+) + a primary alcohol <-> H(+) + NADH(2-) + alkyl hydroperoxide  (intracellular)
   Genes: MetaCyc_GHIH_1076_MONOMER

187. MNXR61450_i, EC 1.11.1.15
   [protein]-disulfide + H2O + a primary alcohol <-> alkyl hydroperoxide + 2 peptidyl-cysteine  (intracellular)
   Genes: MetaCyc_GHIH_212_MONOMER or MetaCyc_GHIH_3023_MONOMER

188. MNXR63926_i, EC 1.11.1.15
   thioredoxin + alkyl hydroperoxide <-> thioredoxin disulfide + H2O + a primary alcohol  (intracellular)
   Genes: MetaCyc_GHIH_2462_MONOMER or MetaCyc_GHIH_212_MONOMER or MetaCyc_GHIH_3023_MONOMER

189. Glycerophosphodiester glycerophosphohydrolase, EC 3.1.4.46
   H2O + glycerol 1-phosphodiester <-> H(+) + sn-glycerol 3-phosphate(2-) + a primary alcohol  (intracellular)
   Genes: MetaCyc_GHIH_317_MONOMER or MetaCyc_GHIH_1047_MONOMER or MetaCyc_GHIH_2194_MONOMER or MetaCyc_GHIH_2199_MONOMER or MetaCyc_GHIH_351_MONOMER

190. phosphate-monoester phosphohydrolase, EC 3.1.3.1, 3.1.3.2
   a primary alcohol + phosphate <-> phosphate monoester (0) + H2O  (intracellular)
   Genes: MetaCyc_GHIH_2275_MONOMER or MetaCyc_GHIH_1342_MONOMER or MetaCyc_GHIH_2298_MONOMER or MetaCyc_GHIH_2422_MONOMER or MetaCyc_GHIH_2479_MONOMER or MetaCyc_GHIH_2711_MONOMER or MetaCyc_GHIH_4198_MONOMER

191. MNXR61891_i, EC 3.2.1.31
   acceptor beta-D-glucuronoside + H2O <-> a primary alcohol + D-glucuronate  (intracellular)

192. primary_alcohol:NADP+ oxidoreductase, EC 1.1.1.2, 1.1.1.71
   H(+) + aldehyde + NADPH <-> NADP(+) + a primary alcohol  (intracellular)
   Genes: MetaCyc_GHIH_918_MONOMER or MetaCyc_GHIH_2295_MONOMER or MetaCyc_GHIH_2760_MONOMER

193. MNXR37386_i, EC 1.1.2.7
   2 an oxidized cytochrome cL + a primary alcohol <-> 2 a reduced cytochrome cL + aldehyde  (intracellular)
   Genes: MetaCyc_GHIH_918_MONOMER or MetaCyc_GHIH_2295_MONOMER or MetaCyc_GHIH_2760_MONOMER

194. aldehyde:NADP+ oxidoreductase, EC 1.2.1.4, 1.2.1.5
   H2O + aldehyde + NADP(+) <-> 2 H(+) + NADPH + fatty acid anion  (intracellular)
   Genes: MetaCyc_GHIH_1535_MONOMER or MetaCyc_GHIH_2395_MONOMER

195. 1,2-Diacyl-sn-glycerol acylhydrolase, EC 3.1.1.-, 3.1.1.3
   H2O + 1,2-diacyl-sn-glycerol <-> H(+) + 2-acylglycerol + fatty acid anion  (intracellular)

196. MNXR63184_i
   2-acylglycerol <-> a monoacylglycerol  (intracellular)

197. Monocarboxylic acid amide amidohydrolase, EC 3.5.1.4
   H2O + monocarboxylic acid amide <-> H(+) + NH4(+) + fatty acid anion  (intracellular)
   Genes: MetaCyc_GHIH_1014_MONOMER

198. Acyl phosphate phosphohydrolase, EC 3.6.1.7
   H(+) + fatty acid anion + phosphate <-> acyl monophosphate + H2O  (intracellular)
   Genes: MetaCyc_GHIH_1689_MONOMER

199. Cystathionine L-homocysteine-lyase (deaminating), EC 4.4.1.8
   H2O + cystathionine <-> homocysteine zwitterion + NH4(+) + pyruvate  (intracellular)
   Genes: YPTS_0359 or YPTS_2276 or YPTS_2826 or YPTS_3524

200. MNXR23506_i
   NH4(+) <-> NH4(+) + H2O  (intracellular)

201. MNXR62931_i, EC 1.4.3.19
   H(+) + 2-iminoacetate + H2O <-> NH4(+) + glyoxylate  (intracellular)

202. MNXR3074_i, EC 4.1.3.1
   D-threo-isocitrate(3-) <-> succinate(2-) + glyoxylate  (intracellular)
   Genes: MetaCyc_GHIH_3982_MONOMER

203. glycine:NAD+ oxidoreductase (deaminating), EC 1.4.1.1, 1.4.1.10
   H2O + glycine + NAD(+) <-> H(+) + NADH(2-) + NH4(+) + glyoxylate  (intracellular)
   Genes: MetaCyc_GHIH_3450_MONOMER

204. MNXR37188_i, EC 1.1.1.57
   H(+) + NADH(2-) + keto-D-fructuronate <-> D-mannonate + NAD(+)  (intracellular)
   Genes: MetaCyc_GHIH_1526_MONOMER

205. (S)-Propane-1,2-diol:NAD+ oxidoreductase, EC 1.1.1.77
   H(+) + NADH(2-) + (S)-lactaldehyde <-> (S)-propane-1,2-diol + NAD(+)  (intracellular)
   Genes: MetaCyc_GHIH_503_MONOMER

206. MNXR5767_i, EC 1.1.1.-, 1.1.1.41
   H(+) + NADH(2-) + oxalatosuccinate(3-) <-> D-threo-isocitrate(3-) + NAD(+)  (intracellular)
   Genes: MetaCyc_GHIH_2637_MONOMER

207. MNXR5632_i, EC 1.1.1.-, 1.1.1.42
   H(+) + oxalatosuccinate(3-) + NADPH <-> D-threo-isocitrate(3-) + NADP(+)  (intracellular)
   Genes: MetaCyc_GHIH_2637_MONOMER

208. MNXR444_i, EC 4.2.1.3
   H2O + cis-aconitate(3-) <-> D-threo-isocitrate(3-)  (intracellular)
   Genes: MetaCyc_GHIH_2337_MONOMER

209. MNXR3069_i, EC 1.1.1.42
   D-threo-isocitrate(3-) + NADP(+) <-> CO(2) + 2-oxoglutarate + NADPH  (intracellular)
   Genes: MetaCyc_GHIH_2637_MONOMER

210. MNXR61625_i
   CoA + 2-oxoglutarate + NAD(+) <-> NADH(2-) + CO(2) + succinyl-CoA  (intracellular)
   Genes: MetaCyc_GHIH_1338_MONOMER

211. MNXR64188_i, EC 6.2.1.4
   H(+) + CoA + succinate(2-) + GTP <-> GDP(2-) + phosphate + succinyl-CoA  (intracellular)
   Genes: MetaCyc_GHIH_1340_MONOMER

212. MNXR64187_i, EC 6.2.1.5
   ADP + phosphate + succinyl-CoA <-> CoA + succinate(2-) + ATP  (intracellular)
   Genes: MetaCyc_GHIH_1340_MONOMER or MetaCyc_GHIH_1339_MONOMER

213. R02508, EC 2.5.1.48
   H(+) + succinate(2-) + cystathionine <-> L-cysteine zwitterion + O-succinyl-L-homoserinate(1-)  (intracellular)
   Genes: YPTS_0108

214. O3-acetyl-L-serine:thiosulfate 2-amino-2-carboxyethyltransferase (reducing, L-cysteine-forming), EC 2.5.1.47, 2.5.1.49, 4.2.99.8
   H(+) + thioredoxin + trioxidosulfanidosulfate(1-) + O-acetyl-L-serine zwitterion <-> thioredoxin disulfide + acetate + L-cysteine zwitterion + HSO(3)(-)  (intracellular)
   Genes: YPTS_1010 or YPTS_2814 or YPTS_2831 or YPTS_4071

215. citrate oxaloacetate-lyase (forming acetate from the pro-S carboxymethyl group of citrate), EC 4.1.3.6
   citrate <-> acetate + oxaloacetate  (intracellular)
   Genes: YPTS_1975 or YPTS_1219

216. MNXR62394_i, EC 1.2.5.1
   H2O + pyruvate + L-glutamine residue <-> CO(2) + an ubiquinol + acetate  (intracellular)
   Genes: MetaCyc_GHIH_1602_MONOMER

217. MNXR61961_i, EC 1.1.5.2
   beta-D-glucose + L-glutamine residue <-> an ubiquinol + D-glucono-1,5-lactone  (intracellular)

218. MNXR21696_i, EC 2.1.1.64
   H(+) + an ubiquinol + S-adenosyl-L-homocysteine <-> S-adenosyl-L-methionine + a demethylated ubiquinol  (intracellular)
   Genes: MetaCyc_GHIH_1460_MONOMER

219. S-adenosyl-L-methionine:tRNA 5-methylaminomethyl-2-thiouridine methyltransferase, EC 2.1.1.61
   H(+) + S-adenosyl-L-homocysteine + tRNA containing 5-methylaminomethyl-2-thiouridylate <-> S-adenosyl-L-methionine + a tRNA containing 5-aminomethyl-2-thiouridine  (intracellular)
   Genes: MetaCyc_GHIH_2849_MONOMER or MetaCyc_GHIH_2640_MONOMER

220. R02961, EC 2.1.1.72
   H(+) + DNA-6-Methyl-Amino-Purines + S-adenosyl-L-homocysteine <-> DNA-Adenines + S-adenosyl-L-methionine  (intracellular)
   Genes: MetaCyc_GHIH_2027_MONOMER or MetaCyc_GHIH_2855_MONOMER or MetaCyc_GHIH_4083_MONOMER

221. MNXR57541_i, EC 2.1.1.221
   H(+) + S-adenosyl-L-homocysteine + N1-methylguanine9 in tRNA <-> guanine9 in tRNA + S-adenosyl-L-methionine  (intracellular)
   Genes: MetaCyc_GHIH_981_MONOMER

222. MNXR57386_i, EC 2.1.1.171
   H(+) + N2-methylguanine966 in 16S rRNA + S-adenosyl-L-homocysteine <-> guanine966 in 16S rRNA + S-adenosyl-L-methionine  (intracellular)
   Genes: MetaCyc_GHIH_329_MONOMER

223. S-Adenosyl-L-methionine:unsaturated-phospholipid methyltransferase (cyclizing), EC 2.1.1.79
   H(+) + S-adenosyl-L-homocysteine + a phospholipid cyclopropane fatty acid <-> a phospholipid olefinic fatty acid + S-adenosyl-L-methionine  (intracellular)
   Genes: MetaCyc_GHIH_2501_MONOMER

224. MNXR49698_i, EC 2.1.1.-
   S-adenosyl-L-homocysteine + a methylated methyl acceptor <-> S-adenosyl-L-methionine + a demethylated methyl acceptor  (intracellular)

225. MNXR49040_i, EC 2.8.1.6
   H(+) + biotin + 2 5'-deoxyadenosine + 2 L-methionine zwitterion + an unsulfurated sulfur acceptor <-> dethiobiotin(1-) + 2 S-adenosyl-L-methionine + S-sulfanyl-[acceptor]  (intracellular)
   Genes: MetaCyc_GHIH_1379_MONOMER

226. MNXR62633_i, EC 2.8.1.7
   H(+) + L-cysteine zwitterion + a sulfur acceptor <-> L-alanine zwitterion + S-sulfanyl-[acceptor]  (intracellular)
   Genes: MetaCyc_GHIH_3099_MONOMER or MetaCyc_GHIH_3275_MONOMER

227. MNXR49832_i, EC 2.8.1.7
   L-cysteine zwitterion + a [ThiI sulfur-carrier protein]-L-cysteine <-> a [ThiI sulfur-carrier protein]-S-sulfanylcysteine + L-alanine zwitterion  (intracellular)
   Genes: MetaCyc_GHIH_3275_MONOMER

228. MNXR19361_i, EC 2.1.1.77
   H(+) + S-adenosyl-L-homocysteine + a protein L-β-isoaspartate α-methyl ester <-> S-adenosyl-L-methionine + a [protein]-L-β-isoaspartate  (intracellular)
   Genes: MetaCyc_GHIH_912_MONOMER

229. MNXR23725_i, EC 2.1.1.64
   H(+) + S-adenosyl-L-homocysteine + ubiquinol-10 <-> S-adenosyl-L-methionine + 3-demethylubiquinol-10  (intracellular)
   Genes: MetaCyc_GHIH_1460_MONOMER

230. MNXR62408_i, EC 2.1.1.185
   H(+) + 2-O-methylguanosine2251 in 23S rRNA + S-adenosyl-L-homocysteine <-> guanosine2251 in 23S rRNA + S-adenosyl-L-methionine  (intracellular)
   Genes: MetaCyc_GHIH_561_MONOMER

231. 2.1.1.61-RXN
   polynucleotide + S-adenosyl-L-methionine <-> S-adenosyl-L-homocysteine + tRNA containing 5-methylaminomethyl-2-thiouridylate  (intracellular)
   Genes: MetaCyc_GHIH_2640_MONOMER

232. MNXR57388_i, EC 2.1.1.173
   H(+) + N2-methylguanine2445 in 23S rRNA + S-adenosyl-L-homocysteine <-> guanine2445 in 23S rRNA + S-adenosyl-L-methionine  (intracellular)
   Genes: MetaCyc_GHIH_1665_MONOMER

233. MNXR61903_i, EC 2.1.1.80
   S-adenosyl-L-methionine + peptidyl-glutamate <-> a protein-L-glutamate--O5-methyl-ester + S-adenosyl-L-homocysteine  (intracellular)
   Genes: MetaCyc_GHIH_2605_MONOMER

234. MNXR62022_i, EC 3.1.1.61
   methanol + peptidyl-glutamate <-> a protein-L-glutamate--O5-methyl-ester + H2O  (intracellular)
   Genes: MetaCyc_GHIH_2604_MONOMER

235. MNXR63990_i, EC 2.8.1.8
   2 5'-deoxyadenosine + 2 L-methionine zwitterion + a [lipoyl-carrier protein] N6-lipoyl-L-lysine <-> 2 S-adenosyl-L-methionine + a [lipoyl-carrier protein] N6-octanoyl-L-lysine + 2 hydrogen sulfide  (intracellular)
   Genes: MetaCyc_GHIH_1256_MONOMER

236. MNXR63989_i, EC 2.3.1.181
   an octanoyl-[acp] + lipoylprotein <-> a [lipoyl-carrier protein] N6-octanoyl-L-lysine + holo-[acyl-carrier protein]  (intracellular)
   Genes: MetaCyc_GHIH_1257_MONOMER

237. MNXR63877_i
   ATP + octanoate + lipoylprotein <-> diphosphate(3-) + AMP + a [lipoyl-carrier protein] N6-octanoyl-L-lysine  (intracellular)

238. MNXR63502_i, EC 2.7.7.75
   H(+) + ATP + molybdopterin(3-) <-> diphosphate(3-) + adenylyl-molybdopterin  (intracellular)
   Genes: MetaCyc_GHIH_735_MONOMER

239. adenylyl-molybdopterin:molybdate molybdate transferase (AMP-forming), EC 2.10.1.1
   H(+) + molybdic acid + adenylyl-molybdopterin <-> 3 H(+) + AMP + H2O + MoO2-molybdopterin cofactor  (intracellular)
   Genes: MetaCyc_GHIH_1737_MONOMER

240. MNXR63860_i, EC 2.7.7.77
   H(+) + MoO2-molybdopterin cofactor + GTP <-> diphosphate(3-) + Mo(VI)-molybdopterin guanine dinucleotide  (intracellular)
   Genes: MetaCyc_GHIH_101_MONOMER

241. MNXR63945_i, EC 3.1.7.2
   H(+) + diphosphate(3-) + GTP <-> H(+) + guanosine 3'-diphosphate 5'-triphosphate + H2O  (intracellular)
   Genes: MetaCyc_GHIH_123_MONOMER

242. MNXR61858_i, EC 6.2.1.3
   diphosphate(3-) + AMP + a 2,3,4-saturated fatty acyl CoA <-> CoA + ATP + a 2,3,4-saturated fatty acid  (intracellular)
   Genes: MetaCyc_GHIH_2242_MONOMER

243. MNXR64197_i, EC 3.1.2.2
   H2O + a 2,3,4-saturated fatty acyl CoA <-> H(+) + CoA + a 2,3,4-saturated fatty acid  (intracellular)
   Genes: MetaCyc_GHIH_1127_MONOMER

244. MNXR63935_i, EC 2.5.1.75
   Dimethylallyl diphosphate + polynucleotide <-> diphosphate(3-) + a tRNA containing N6-dimethylallyladenosine  (intracellular)
   Genes: MetaCyc_GHIH_551_MONOMER

245. MNXR62071_i, EC 2.7.7.19
   ATP + messenger RNA <-> diphosphate(3-) + messenger RNA  (intracellular)
   Genes: MetaCyc_GHIH_867_MONOMER

246. diphosphate phosphohydrolase, EC 3.6.1.1
   H(+) + 2 phosphate <-> diphosphate(3-) + H2O  (intracellular)
   Genes: MetaCyc_GHIH_584_MONOMER

247. MNXR63196_i, EC 6.3.4.19
   2 H(+) + diphosphate(3-) + AMP + a [tRNAIle2]-2-lysidine34 <-> a [tRNAIle2]-cytidine34 + ATP + L-lysinium(1+)  (intracellular)
   Genes: MetaCyc_GHIH_3240_MONOMER

248. MNXR14612_i, EC 2.7.7.48, 2.7.7.6
   diphosphate(3-) + RNA <-> RNA + ribonucleoside triphosphate  (intracellular)
   Genes: MetaCyc_GHIH_401_MONOMER or MetaCyc_GHIH_402_MONOMER or MetaCyc_GHIH_4006_MONOMER

249. MNXR61660_i, EC 3.1.27.1, 3.1.27.5
   RNA + H2O <-> a 3' phosphooligonucleotide + nucleoside 3'-phosphate  (intracellular)
   Genes: MetaCyc_GHIH_2493_MONOMER or MetaCyc_GHIH_3888_MONOMER or MetaCyc_GHIH_4181_MONOMER

250. Nucleoside-2',3'-cyclic-phosphate 3'-nucleotidohydrolase, EC 3.1.4.16
   H2O + a nucleoside 2',3'-cyclic phosphate <-> H(+) + nucleoside 3'-phosphate  (intracellular)
   Genes: MetaCyc_GHIH_575_MONOMER

251. MNXR17217_i, EC 2.7.7.56, 2.7.7.8
   RNA + ribonucleoside diphosphate <-> RNA + phosphate  (intracellular)
   Genes: MetaCyc_GHIH_130_MONOMER or MetaCyc_GHIH_615_MONOMER

252. ATP:nucleoside-diphosphate phosphotransferase, EC 2.7.4.6
   H(+) + ATP + ribonucleoside diphosphate <-> ribonucleoside triphosphate + ADP  (intracellular)
   Genes: MetaCyc_GHIH_3086_MONOMER

253. MNXR36946_i, EC 3.6.1.19
   H2O + ribonucleoside triphosphate <-> H(+) + diphosphate(3-) + a nucleoside monophosphate  (intracellular)
   Genes: MetaCyc_GHIH_829_MONOMER or MetaCyc_GHIH_890_MONOMER

254. MNXR61639_i, EC 3.1.13.3
   H2O + oligonucleotide <-> a nucleoside monophosphate  (intracellular)
   Genes: MetaCyc_GHIH_542_MONOMER

255. MNXR61637_i, EC 3.1.11.6
   H2O + single-stranded DNA <-> a single-stranded oligodeoxyribonucleotide + a nucleoside monophosphate  (intracellular)
   Genes: MetaCyc_GHIH_1092_MONOMER or MetaCyc_GHIH_3074_MONOMER

256. MNXR36846_i, EC 3.1.11.2
   DNA <-> DNA + a nucleoside monophosphate  (intracellular)
   Genes: MetaCyc_GHIH_2282_MONOMER

257. MNXR61655_i, EC 3.1.26.4
   H2O + a RNA-DNA hybrid <-> DNA + a nucleoside monophosphate  (intracellular)
   Genes: MetaCyc_GHIH_3216_MONOMER or MetaCyc_GHIH_3244_MONOMER

258. MNXR61634_i, EC 3.1.11.1
   H2O + DNA <-> DNA + a nucleoside monophosphate  (intracellular)
   Genes: MetaCyc_GHIH_1799_MONOMER

259. MNXR38004_i, EC 3.1.13.1
   a nucleoside monophosphate <-> mutated tRNA  (intracellular)
   Genes: MetaCyc_GHIH_560_MONOMER or MetaCyc_GHIH_2351_MONOMER

260. MNXR38002_i, EC 3.1.13.5
   a tRNA precursor with a short 3' extension <-> an uncharged tRNA + a nucleoside monophosphate  (intracellular)
   Genes: MetaCyc_GHIH_2493_MONOMER

261. MNXR38000_i, EC 2.7.7.56
   ribonucleoside diphosphate + an uncharged tRNA <-> a tRNA precursor with a short 3' extension + phosphate  (intracellular)
   Genes: MetaCyc_GHIH_130_MONOMER

262. MNXR19665_i, EC 3.1.26.5
   a tRNA precursor with a 5' extension and a short 3' extension <-> a single-stranded RNA + a tRNA precursor with a short 3' extension  (intracellular)
   Genes: MetaCyc_GHIH_2493_MONOMER or MetaCyc_GHIH_3888_MONOMER or MetaCyc_GHIH_4181_MONOMER or MetaCyc_GHIH_4347_MONOMER

263. MNXR19663_i, EC 3.1.26.3
   RNase III mRNA processing substrate <-> RNase III processing product mRNA + 2 a single-stranded RNA  (intracellular)
   Genes: MetaCyc_GHIH_2493_MONOMER or MetaCyc_GHIH_3888_MONOMER or MetaCyc_GHIH_4181_MONOMER or MetaCyc_GHIH_3133_MONOMER

264. MNXR24323_i, EC 3.1.26.12
   RNase G degradation substrate mRNA <-> 2 a single-stranded RNA  (intracellular)
   Genes: MetaCyc_GHIH_2493_MONOMER or MetaCyc_GHIH_3888_MONOMER or MetaCyc_GHIH_4181_MONOMER

265. MNXR19661_i, EC 3.1.26.12
   RNase E degradation substrate mRNA <-> a single-stranded RNA  (intracellular)
   Genes: MetaCyc_GHIH_2493_MONOMER or MetaCyc_GHIH_2695_MONOMER or MetaCyc_GHIH_3888_MONOMER or MetaCyc_GHIH_4181_MONOMER

266. MNXR24322_i, EC 3.1.26.12
   5S rRNA + 2 a single-stranded RNA <-> 9S rRNA  (intracellular)
   Genes: MetaCyc_GHIH_2493_MONOMER or MetaCyc_GHIH_3888_MONOMER or MetaCyc_GHIH_4181_MONOMER

267. MNXR24321_i, EC 3.1.26.12
   RNase E mRNA processing substrate <-> RNase E processing product mRNA + a single-stranded RNA  (intracellular)
   Genes: MetaCyc_GHIH_2493_MONOMER or MetaCyc_GHIH_3888_MONOMER or MetaCyc_GHIH_4181_MONOMER

268. MNXR24308_i, EC 3.1.26.5
   a tRNA precursor with a 5' extension <-> a single-stranded RNA + an uncharged tRNA  (intracellular)
   Genes: MetaCyc_GHIH_2493_MONOMER or MetaCyc_GHIH_3888_MONOMER or MetaCyc_GHIH_4181_MONOMER

269. MNXR37998_i, EC 3.1.13.1
   a tRNA precursor with a 5' extension and a long 3' trailer <-> a tRNA precursor with a 5' extension and a short 3' extension + a nucleoside monophosphate  (intracellular)
   Genes: MetaCyc_GHIH_2493_MONOMER or MetaCyc_GHIH_3888_MONOMER or MetaCyc_GHIH_4181_MONOMER or MetaCyc_GHIH_560_MONOMER or MetaCyc_GHIH_2351_MONOMER

270. MNXR37999_i, EC 2.7.7.56
   ribonucleoside diphosphate + a tRNA precursor with a 5' extension <-> a tRNA precursor with a 5' extension and a short 3' extension + phosphate  (intracellular)
   Genes: MetaCyc_GHIH_130_MONOMER

271. MNXR24313_i, EC 3.1.26.12
   a polycistronic tRNA precursor <-> a tRNA precursor with a 5' extension and a short 3' extension + a polycistronic tRNA precursor  (intracellular)
   Genes: MetaCyc_GHIH_2493_MONOMER or MetaCyc_GHIH_3888_MONOMER or MetaCyc_GHIH_4181_MONOMER

272. MNXR38001_i, EC 3.1.13.5
   a tRNA precursor with a 5' extension and a short 3' extension <-> a tRNA precursor with a 5' extension + a nucleoside monophosphate  (intracellular)
   Genes: MetaCyc_GHIH_2493_MONOMER

273. MNXR37944_i, EC 3.1.13.1
   a tRNA precursor with a 5' extension and a long 3' trailer <-> a tRNA precursor with a 5' extension + a nucleoside monophosphate  (intracellular)
   Genes: MetaCyc_GHIH_560_MONOMER or MetaCyc_GHIH_2351_MONOMER

274. 3',5'-Cyclic-nucleotide 5'-nucleotidohydrolase, EC 3.1.4.17
   H(+) + a nucleoside monophosphate <-> a nucleoside 3',5'-cyclic phosphate + H2O  (intracellular)
   Genes: MetaCyc_GHIH_3158_MONOMER

275. MNXR36848_i, EC 3.1.13.1
   a nucleoside monophosphate <-> RNase II degradation substrate mRNA  (intracellular)
   Genes: MetaCyc_GHIH_2493_MONOMER or MetaCyc_GHIH_3888_MONOMER or MetaCyc_GHIH_4181_MONOMER or MetaCyc_GHIH_560_MONOMER or MetaCyc_GHIH_2351_MONOMER

276. MNXR61640_i, EC 3.1.13.5
   a nucleoside monophosphate + polynucleotide <-> a tRNA precursor  (intracellular)
   Genes: MetaCyc_GHIH_2243_MONOMER

277. 5'-ribonucleotide phosphohydrolase, EC 3.1.3.31, 3.1.3.5
   H2O + a nucleoside monophosphate <-> ribonucleoside + phosphate  (intracellular)
   Genes: MetaCyc_GHIH_1287_MONOMER

278. Nucleotide phosphohydrolase, EC 3.1.3.31
   H2O + a nucleotide <-> ribonucleoside + phosphate  (intracellular)
   Genes: MetaCyc_GHIH_2420_MONOMER